One subsystem of BPE_RA12 (Devlin-Moyer/macaw), a genome-scale metabolic model of an organism or community that the file does not name: 3 reactions and 5 genes.

- H2O + NADP+ + 2,5-Dioxopentanoate ⇌ NADPH + 2-Oxoglutarate + H+ in the system. 2,5-dioxopentanoate:NADP+ 5-oxidoreductase (EC 1.2.1.3, 1.2.1.26), encoded by BP0207 or BP0360 or BP0465.
- UTP + D-Glucose 1-phosphate ⇌ Diphosphate + UDP-glucose in the system. UTP:alpha-D-glucose-1-phosphate uridylyltransferase (EC 2.7.7.9, 2.7.7.64), encoded by BP3403.
- H2O + 2 NAD+ + UDP-glucose ⇌ 2 NADH + 2 H+ + UDP-glucuronate in the system. UDP-glucose:NAD+ 6-oxidoreductase (EC 1.1.1.22), encoded by BP3728.

Genes: BP0207, BP0360, BP0465, BP3728, BP3403

Subsystem: Pentose and glucuronate interconversions